One subsystem of AGORA2 Acinetobacter baumannii W7282, a genome-scale metabolic model of Acinetobacter baumannii W7282, version 2.01: 3 reactions and 2 genes.

- H+ + NADH + Nitrate → H2O + NAD+ + Nitrite in the cytosol. nitrate reductase NADH (EC 1.7.1.1), encoded by 981329.3.2657_34.peg.
- H+ + NADPH + Nitrate → H2O + NADP+ + Nitrite in the cytosol. nitrate reductase NADPH (EC 1.7.1.3), encoded by 981329.3.2657_34.peg.
- H2O + 2 H+ + (-)-Ureidoglycolate → CO2 + glyoxylate + 2 Ammonium in the cytosol. Ureidoglycolate hydrolase (EC 3.5.3.19), encoded by W7282_RS0101655.

Genes: 981329.3.2657_34.peg, W7282_RS0101655

Subsystem: Nitrogen metabolism